Starch and sucrose metabolism in Lactiplantibacillus plantarum
Subsystem of Lactobacillus plantarum strain M92C (Tjmoutinho/Lactobacillus), a genome-scale metabolic model of Lactiplantibacillus plantarum. It holds 10 reactions and 20 genes.
The model file names no subsystems; reactions are grouped by the subsystem or pathway that their identifiers have in BiGG, VMH, KEGG or MetaCyc, so a group may be only a fragment of its pathway.

reaction | equation | compartment | EC | gene rule | PMID
rxn00695_c: ATP:alpha-D-glucose-1-phosphate adenylyltransferase | ATP + Glucose-1-phosphate ⇌ PPi + ADPglucose | cytosol | 2.7.7.27 | 1590_._596_._peg_._1199 and 1590_._596_._peg_._1200 | -
rxn01966_c: alpha,alpha-Trehalose:orthophosphate beta-D-glucosyltransferase | Phosphate + TRHL ⇌ D-Glucose + beta-D-Glucose 1-phosphate | cytosol | 2.4.1.64 | 1590_._596_._peg_._1870 or 1590_._596_._peg_._1971 or 1590_._596_._peg_._2951 or 1590_._596_._peg_._3117 or 1590_._596_._peg_._3577 | -
rxn01132_c: Maltose:phosphate 1-beta-D-glucosyltransferase | Phosphate + Maltose ⇌ D-Glucose + beta-D-Glucose 1-phosphate | cytosol | 2.4.1.8 | 1590_._596_._peg_._1870 or 1590_._596_._peg_._1971 or 1590_._596_._peg_._2951 or 1590_._596_._peg_._3117 or 1590_._596_._peg_._3577 | -
rxn00606_c: alpha,alpha-Trehalose-6-phosphate phosphoglucohydrolase | H2O + Trehalose 6-phosphate ⇌ D-Glucose + D-glucose-6-phosphate | cytosol | 3.2.1.122, 3.2.1.93 | 1590_._596_._peg_._1105 or 1590_._596_._peg_._1457 or 1590_._596_._peg_._1901 | -
rxn05746_c: Maltodextrin glucosidase (maltotriose) | H2O + Amylotriose ⇌ D-Glucose + Maltose | cytosol | 2.4.1.8, 3.2.1.20 | 1590_._596_._peg_._1475 or 1590_._596_._peg_._1590 or 1590_._596_._peg_._1593 | -
rxn00022_c: maltose glucohydrolase | H2O + Maltose → 2 D-Glucose | cytosol | 3.2.1.20 | (1590_._596_._peg_._1475 or 1590_._596_._peg_._1590 or 1590_._596_._peg_._1593) or 1590_._596_._peg_._767 or 1590_._596_._peg_._1390 | -
rxn01967_c: beta-D-Glucose 1-phosphate 1,6-phosphomutase | beta-D-Glucose 1-phosphate ⇌ beta-D-Glucose 6-phosphate | cytosol | 5.4.2.6 | (1590_._596_._peg_._1206 or 1590_._596_._peg_._1624) or (1590_._596_._peg_._1206 or 1590_._596_._peg_._1624) | -
rxn00020_c: cellobiose glucohydrolase | H2O + CELB → 2 beta-D-Glucose | cytosol | 3.2.1.21 | 1590_._596_._peg_._2958 | -
rxn01215_c: 3-phospho-D-glyceroyl-phosphate:alpha-D-glucose-1-phosphate 6-phosphotransferase | H+ + Glucose-1-phosphate + 1,3-Bisphospho-D-glycerate ⇌ 3-Phosphoglycerate + alpha-D-glucose-1,6-biphosphate | cytosol | 2.7.1.106 | 1590_._596_._peg_._2320 or 1590_._596_._peg_._3395 | -
rxn00222_c: cellobiose glucohydrolase | H2O + CELB → 2 D-Glucose | cytosol | 3.2.1.21, 3.2.1.74 | 1590_._596_._peg_._2958 | -

Genes: 1590_._596_._peg_._1475, 1590_._596_._peg_._1590, 1590_._596_._peg_._1593, 1590_._596_._peg_._767, 1590_._596_._peg_._1390, 1590_._596_._peg_._1199, 1590_._596_._peg_._1200, 1590_._596_._peg_._1870, 1590_._596_._peg_._1971, 1590_._596_._peg_._2951, 1590_._596_._peg_._3117, 1590_._596_._peg_._3577, 1590_._596_._peg_._2958, 1590_._596_._peg_._2320, 1590_._596_._peg_._3395, 1590_._596_._peg_._1206, 1590_._596_._peg_._1624, 1590_._596_._peg_._1105, 1590_._596_._peg_._1457, 1590_._596_._peg_._1901